# De Novo Triacylglycerol Biosynthesis TG(14:0/18:4(6Z,9Z,12Z,15Z)/18:0) (SMP0016791, PW017666)

Organism: Homo sapiens
Category: Metabolic

## Description
A triglyceride (TG, triacylglycerol, TAG, or triacylglyceride) is an ester derived from glycerol and three fatty acids. Triglycerides are the main constituents of body fat in humans and other animals, as well as vegetable fat. They are also present in the blood to enable the bidirectional transference of adipose fat and blood glucose from the liver, and are a major component of human skin oils. (Wikipedia) De novo biosynthesis of triglycerides is also known as the phosphatidic acid pathway, and it is mainly associated with the liver and adipose tissue. All membrane-localized enzymes are coloured dark green in the image. First, dihydroxyacetone phosphate (or glycerone phosphate) from glycolysis is used by the cytosolic enzyme glycerol-3-phosphate dehydrogenase [NAD(+)] to synthesize sn-glycerol 3-phosphate. Second, the mitochondrial outer membrane enzyme glycerol-3-phosphate acyltransferase esterifies an acyl-group to the sn-1 position of sn-glycerol 3-phosphate to form 1-acyl-sn-glycerol 3-phosphate (lysophosphatidic acid or LPA). The next three steps are localized to the endoplasmic reticulum membrane. The enzyme 1-acyl-sn-glycerol-3-phosphate acyltransferase converts LPA into phosphatidic acid (1,2-diacyl-sn-glycerol 3-phosphate) by esterifying an acyl-group to the sn-2 position of the glycerol backbone. Next, magnesium-dependent phosphatidate phosphatase catalyzes the conversion of phosphatidic acid into diacylglycerol. Last, the enzyme diacylglycerol O-acyltransferase synthesizes triacylglycerol from diacylglycerol and a fatty acyl-CoA.

## Steps
1. NADH + Dihydroxyacetone phosphate + Hydrogen Ion => NAD + Glycerol 3-phosphate; catalysed by Glycerol-3-phosphate dehydrogenase [NAD(+)], cytoplasmic (GPD1)
2. Tetradecanoyl-CoA + Glycerol 3-phosphate => Coenzyme A + LPA(14:0/0:0); catalysed by Glycerol-3-phosphate acyltransferase 1, mitochondrial (GPAM)
3. LPA(14:0/0:0) + Stearidonoyl-CoA => Coenzyme A + PA(14:0/18:4(6Z,9Z,12Z,15Z)); catalysed by 1-acyl-sn-glycerol-3-phosphate acyltransferase alpha (AGPAT1)
4. PA(14:0/18:4(6Z,9Z,12Z,15Z)) + Water => Phosphate + DG(14:0/18:4(6Z,9Z,12Z,15Z)/0:0); catalysed by Phosphatidate phosphatase LPIN1 (LPIN1)
5. Stearoyl-CoA + DG(14:0/18:4(6Z,9Z,12Z,15Z)/0:0) => Coenzyme A + TG(14:0/18:4(6Z,9Z,12Z,15Z)/18:0); catalysed by Diacylglycerol O-acyltransferase 1 (DGAT1)

## Linked pathways
Glycolysis via Dihydroxyacetone phosphate

## Proteins
Glycerol-3-phosphate acyltransferase 1, mitochondrial (GPAM, Q9HCL2); Glycerol-3-phosphate dehydrogenase [NAD(+)], cytoplasmic (GPD1, P21695); 1-acyl-sn-glycerol-3-phosphate acyltransferase alpha (AGPAT1, Q99943); Diacylglycerol O-acyltransferase 1 (DGAT1, O75907); Phosphatidate phosphatase LPIN1 (LPIN1, Q14693)

## Metabolites
Coenzyme A; DG(14:0/18:4(6Z,9Z,12Z,15Z)/0:0); Dihydroxyacetone phosphate; Glycerol 3-phosphate; Hydrogen Ion; LPA(14:0/0:0); NAD; NADH; PA(14:0/18:4(6Z,9Z,12Z,15Z)); Phosphate; Stearidonoyl-CoA; Stearoyl-CoA; TG(14:0/18:4(6Z,9Z,12Z,15Z)/18:0); Tetradecanoyl-CoA; Water

## References
PMID 18238778, PMID 21873652, PMID 16214399, PMID 8944226, PMID 24549054, PMID 7772607, PMID 14702039, PMID 17974005